Lysine biosynthesis in Lacticaseibacillus rhamnosus
Subsystem of Lactobacillus rhamnosus strain BPL5 (Tjmoutinho/Lactobacillus), a genome-scale metabolic model of Lacticaseibacillus rhamnosus. It holds 8 reactions and 6 genes.
The model file names no subsystems; reactions are grouped by the subsystem or pathway that their identifiers have in BiGG, VMH, KEGG or MetaCyc, so a group may be only a fragment of its pathway.

reaction | equation | compartment | EC | gene rule | PMID
Acetyl-L,L-diaminopimelate aminotransferase | 2-Oxoglutarate + N-acetyl-LL-2,6-diaminopimelate ⇌ L-Glutamate + L-2-Acetamido-6-oxopimelate | cytosol | 2.6.1.- | 47715_._130_._peg_._1443 or 47715_._130_._peg_._33 | -
Acetyl-CoA:L-2,3,4,5-tetrahydrodipicolinate N2-acetyltransferase | H2O + Acetyl-CoA + tetrahydrodipicolinate ⇌ CoA + L-2-Acetamido-6-oxopimelate | cytosol | 2.3.1.89 | 47715_._130_._peg_._2146 | -
N6-Acetyl-LL-2,6-diaminoheptanedioate amidohydrolase | H2O + N-acetyl-LL-2,6-diaminopimelate ⇌ Acetate + LL-2,6-Diaminopimelate | cytosol | 3.5.1.47 | 47715_._130_._peg_._2147 | -
LL-2,6-Diaminoheptanedioate 2-epimerase | LL-2,6-Diaminopimelate ⇌ meso-2,6-Diaminopimelate | cytosol | 5.1.1.7 | 47715_._130_._peg_._2142 | -
meso-2,6-diaminoheptanedioate carboxy-lyase (L-lysine-forming) | H+ + meso-2,6-Diaminopimelate ⇌ CO2 + L-Lysine | cytosol | 4.1.1.20 | 47715_._130_._peg_._2145 | -
UDP-N-acetylmuramoyl-L-alanyl-D-glutamate:(L)-meso-2,6-diaminoheptanedioate gamma-ligase (ADP-forming) | ATP + meso-2,6-Diaminopimelate + UDP-N-acetylmuramoyl-L-alanyl-D-glutamate → ADP + Phosphate + H+ + UDP-N-acetylmuramoyl-L-alanyl-D-gamma-glutamyl-meso-2-6-diaminopimelate | cytosol | 6.3.2.13 | - | -
UDP-N-acetylmuramoyl-L-alanyl-D-glutamyl-meso-2,6-diaminoheptanedioate:D-alanyl-D-alanine ligase(ADP-forming) | ATP + Ala-Ala + UDP-N-acetylmuramoyl-L-alanyl-D-gamma-glutamyl-meso-2-6-diaminopimelate → ADP + Phosphate + H+ + UDP-N-acetylmuramoyl-L-alanyl-D-glutamyl-6-carboxy-L-lysyl-D-alanyl- D-alanine | cytosol | 6.3.2.10, 6.3.2.15 | - | -
rxn03012 | L-2-Amino-6-oxopimelate → H2O + H+ + tetrahydrodipicolinate | cytosol | 3.5.99.- | - | -